model_1 (rafaefarrukh/BSc_Thesis): Butanoate metabolism
Organism: an organism or community that the file does not name
8 reactions and 9 genes.
The model file names no subsystems; reactions are grouped by the subsystem or pathway that their identifiers have in BiGG, VMH, KEGG or MetaCyc, so a group may be only a fragment of its pathway.

reaction | equation | compartment | EC | gene rule | PMID
BDH: 3-HYDROXYBUTYRATE-DEHYDROGENASE-RXN | (R)-3-Hydroxybutanoate + NAD+ ⇌ Acetoacetate + H+ + NADH | cytosol | 1.1.1.30 | BHNFPM_04270 | -
BTDD_RR: R R  butanediol dehydrogenase | R R 2 3 Butanediol + NAD+ ⇌ R Acetoin + H+ + NADH | cytosol | 1.1.1.4 | BHNFPM_01072 | -
ACTD: Acetoin dehydrogenase | R Acetoin + NAD+ → Diacetyl + H+ + NADH | cytosol | 1.1.1.303 | BHNFPM_04011 or BHNFPM_04331 | - Closed in the default model.
ACTD_1 | Diacetyl + H+ + NADH → R Acetoin + NAD+ | cytosol | - | BHNFPM_02421 | - Closed in the default model.
ACTDa: Acetoin dehydrogenase | R Acetoin + NADP+ → Diacetyl + H+ + NADPH | cytosol | - | BHNFPM_04011 or BHNFPM_04331 | - Closed in the default model.
BUTKr: Butyrate kinase | ATP + Butyrate (n-C4:0) ⇌ ADP + Butanoyl phosphate | cytosol | 2.7.2.7 | BHNFPM_02833 | -
PBUTT: Phosphate butyryltransferase | Butanoyl-CoA + Phosphate ⇌ Butanoyl phosphate + CoA | cytosol | 2.3.1.19 | BHNFPM_02835 or BHNFPM_04212 | -
HCO3E: HCO3 equilibration reaction | CO2 + H2O ⇌ H+ + Bicarbonate | cytosol | 4.2.1.1 | BHNFPM_00615 (can also be spontaneous) | -